One subsystem of P3_F11 (Mvgnu/glyclact), a genome-scale metabolic model of an organism or community that the file does not name: 3 reactions and 3 genes.
The model file names no subsystems; reactions are grouped by the subsystem or pathway that their identifiers have in BiGG, VMH, KEGG or MetaCyc, so a group may be only a fragment of its pathway.

1. Glycerate kinase, EC 2.7.1.31
   ATP + (R)-Glycerate -> 3-Phospho-D-glycerate + ADP + H+  (cytosol)
   Genes: GDKLPKPP_03154

2. Glycolate dehydrogenase (NAD), EC 1.1.1.26, 1.1.1.29, 1.1.1.79
   Glyoxylate + H+ + NADH -> Glycolate + NAD+  (cytosol)
   Genes: GDKLPKPP_01935 or GDKLPKPP_03489

3. Glycolate dehydrogenase (NADP), EC 1.1.1.79
   Glyoxylate + H+ + NADPH -> Glycolate + NADP+  (cytosol)
   Genes: GDKLPKPP_01935

Genes: GDKLPKPP_03154, GDKLPKPP_01935, GDKLPKPP_03489

Subsystem: Glyoxylate Metabolism